One subsystem of Vibrio_cholerae_O1_biovar_eltor_str._N16961_SEED_model (yw595/SEED), a genome-scale metabolic model of Vibrio cholerae O1 biovar El Tor str. N16961: 5 reactions and 4 genes.

1. 4-amino-5-hydroxymethyl-2-methylpyrimidine synthetase
   H2O + AIR <=> 0.5 O2 + Phosphate + 2 H+ + Glycolaldehyde + Toxopyrimidine  (cytosol)
   Genes: peg.61

2. ATP:4-amino-5-hydroxymethyl-2-methylpyrimidine 5-phosphotransferase, EC 2.7.1.49
   ATP + Toxopyrimidine <=> ADP + 4-Amino-5-phosphomethyl-2-methylpyrimidine  (cytosol)
   Genes: peg.1282

3. ATP:4-amino-2-methyl-5-phosphomethylpyrimidine phosphotransferase, EC 2.7.4.7
   ATP + 4-Amino-5-phosphomethyl-2-methylpyrimidine <=> ADP + 4-Amino-2-methyl-5-diphosphomethylpyrimidine  (cytosol)
   Genes: peg.1282

4. 2-Methyl-4-amino-5-hydroxymethylpyrimidine-diphosphate:4-methyl-5-, EC 2.5.1.3
   H+ + 4-Methyl-5--2-phosphoethyl-thiazole + 4-Amino-2-methyl-5-diphosphomethylpyrimidine <=> PPi + Thiamine phosphate  (cytosol)
   Genes: peg.62

5. ATP:thiamin-phosphate phosphotransferase, EC 2.7.4.16
   ATP + Thiamine phosphate <=> ADP + TPP  (cytosol)
   Genes: peg.2238

Subsystem: Thiamin biosynthesis